One subsystem of YL2 (AGStecher/OMM12-Resource), a genome-scale metabolic model of Bifidobacterium animalis: 3 reactions.

1. ATP:D-fructose 6-phosphotransferase, EC 2.7.1.4
   ATP + D-Fructose -> H+ + ADP + D-fructose-6-phosphate  (cytosol)

2. ATP:D-fructose 6-phosphotransferase, EC 2.7.1.4
   ATP + D-Fructose -> H+ + ADP + 6-O-phosphonato-beta-D-fructofuranose  (cytosol)

3. ATP:D-fructose 6-phosphotransferase, EC 2.7.1.4
   ATP + FRUCTOSE -> H+ + ADP + 6-O-phosphonato-beta-D-fructofuranose  (cytosol)

Subsystem: mannitol cycle